OptFlux repository model iMM904: Transport  Peroxisomal
Organism: Saccharomyces cerevisiae S288C
44 reactions and 4 genes.

reaction | equation | compartment | EC | gene rule | PMID
34HPPt2p: 3 4 hydroxyphenyl pyruvate peroxisomal transport via proton symport | 3 4 Hydroxyphenyl pyruvate [cytosol] + H [cytosol] <-> 3 4 Hydroxyphenyl pyruvate [peroxisome] + H [peroxisome] | several | - | - | -
4H2OGLTtp: 4 hydroxy 2 oxoglutarate peroxisomal transport via diffusion | 4 Hydroxy 2 oxoglutarate [cytosol] <-> 4 Hydroxy 2 oxoglutarate [peroxisome] | several | - | - | -
ACRNtp: acetylcarnitine transport out of peroxisome | O Acetylcarnitine [peroxisome] -> O Acetylcarnitine [cytosol] | several | - | - | -
ACtp: acetate transport peroxisomal | Acetate [cytosol] <-> Acetate [peroxisome] | several | - | - | -
AKGtp: AKG transporter peroxisome | 2 Oxoglutarate [cytosol] <-> 2 Oxoglutarate [peroxisome] | several | - | - | -
ASPGLUtp: aspartate glutamate peroxisomal shuttle | L Aspartate [cytosol] + L Glutamate [peroxisome] <-> L Glutamate [cytosol] + L Aspartate [peroxisome] | several | - | - | -
ATP2tp_H: AMPATP transporter peroxisomal | ATP [cytosol] + AMP [peroxisome] + H [peroxisome] -> AMP [cytosol] + H [cytosol] + ATP [peroxisome] | several | - | ANT1 | -
ATPtp_H: ADPATP transporter peroxisomal | ATP [cytosol] + ADP [peroxisome] + H [peroxisome] -> ADP [cytosol] + H [cytosol] + ATP [peroxisome] | several | - | ANT1 | -
CO2tp: CO2 peroxisomal transport | CO2 [cytosol] <-> CO2 [peroxisome] | several | - | - | -
CRNCARtp: carnitine acetylcarnitine carrier peroxisomal | L Carnitine [cytosol] + O Acetylcarnitine [peroxisome] -> O Acetylcarnitine [cytosol] + L Carnitine [peroxisome] | several | - | - | -
CRNtp: carnitine transport into peroxsiome | L Carnitine [cytosol] -> L Carnitine [peroxisome] | several | - | - | -
CYSTtp: cystathione peroxisomal transport | L Cystathionine [cytosol] <-> L Cystathionine [peroxisome] | several | - | - | -
E4HGLUtp: L erythro 4 hydroxyglutamate peroxisomal transport via diffusion | L erythro 4 Hydroxyglutamate [cytosol] <-> L erythro 4 Hydroxyglutamate [peroxisome] | several | - | - | -
FA100tp: fatty acid peroxisomal transport | Decanoate n C100 [cytosol] -> Decanoate n C100 [peroxisome] | several | - | - | -
FA120tp: fatty acid peroxisomal transport | Dodecanoate n C120 [cytosol] -> Dodecanoate n C120 [peroxisome] | several | - | - | -
FA140COAabcp: fatty acid peroxisomal transport via ABC system | Tetradecanoyl CoA n C140CoA [cytosol] + ATP [peroxisome] + H2O [peroxisome] -> ADP [peroxisome] + H [peroxisome] + Phosphate [peroxisome] + Tetradecanoyl CoA n C140CoA [peroxisome] | several | - | PXA1 and PXA2 | -
FA140tp: fatty acid peroxisomal transport | tetradecanoate n C140 [cytosol] -> tetradecanoate n C140 [peroxisome] | several | - | - | -
FA141COAabcp: fatty acid peroxisomal transport via ABC system | Tetradecenoyl CoA n C141CoA [cytosol] + ATP [peroxisome] + H2O [peroxisome] -> ADP [peroxisome] + H [peroxisome] + Phosphate [peroxisome] + Tetradecenoyl CoA n C141CoA [peroxisome] | several | - | PXA1 and PXA2 | -
FA141tp: fatty acid peroxisomal transport | tetradecenoate n C141 [cytosol] -> tetradecenoate n C141 [peroxisome] | several | - | - | -
FA160COAabcp: fatty acyl CoA peroxisomal transport via ABC system | Palmitoyl CoA n C160CoA [cytosol] + ATP [peroxisome] + H2O [peroxisome] -> ADP [peroxisome] + H [peroxisome] + Phosphate [peroxisome] + Palmitoyl CoA n C160CoA [peroxisome] | several | - | PXA1 and PXA2 | -
FA160tp: fatty acid peroxisomal transport | Hexadecanoate n C160 [cytosol] -> Hexadecanoate n C160 [peroxisome] | several | - | - | -
FA161COAabcp: fatty acyl CoA peroxisomal transport via ABC system | Hexadecenoyl CoA n C161CoA [cytosol] + ATP [peroxisome] + H2O [peroxisome] -> ADP [peroxisome] + H [peroxisome] + Hexadecenoyl CoA n C161CoA [peroxisome] + Phosphate [peroxisome] | several | - | PXA1 and PXA2 | -
FA161tp: fatty acid peroxisomal transport | Hexadecenoate n C161 [cytosol] -> Hexadecenoate n C161 [peroxisome] | several | - | - | -
FA180COAabcp: fatty acyl CoA transport via ABC system | Stearoyl CoA n C180CoA [cytosol] + ATP [peroxisome] + H2O [peroxisome] -> ADP [peroxisome] + H [peroxisome] + Phosphate [peroxisome] + Stearoyl CoA n C180CoA [peroxisome] | several | - | PXA1 and PXA2 | -
FA181COAabcp: fatty acyl CoA peroxisomal transport via ABC system | Octadecenoyl CoA n C181CoA [cytosol] + ATP [peroxisome] + H2O [peroxisome] -> ADP [peroxisome] + H [peroxisome] + Octadecenoyl CoA n C181CoA [peroxisome] + Phosphate [peroxisome] | several | - | PXA1 and PXA2 | -
FA182COAabcp: fatty acyl CoA peroxisomal transport via ABC system | Octadecynoyl CoA n C182CoA [cytosol] + ATP [peroxisome] + H2O [peroxisome] -> ADP [peroxisome] + H [peroxisome] + Octadecynoyl CoA n C182CoA [peroxisome] + Phosphate [peroxisome] | several | - | PXA1 and PXA2 | -
FA240tp: fatty acid peroxisomal transport | tetracosanoate n C240 [cytosol] -> tetracosanoate n C240 [peroxisome] | several | - | FAT1 | -
FA260tp: fatty acid peroxisomal transport | hexacosanoate n C260 [cytosol] -> hexacosanoate n C260 [peroxisome] | several | - | FAT1 | -
FA80tp: fatty acid peroxisomal transport | octanoate n C80 [cytosol] -> octanoate n C80 [peroxisome] | several | - | - | -
GLXtp: glyoxylate transport peroxisomal | Glyoxylate [cytosol] <-> Glyoxylate [peroxisome] | several | - | - | -
H2Otp: H2O transport peroxisomal | H2O [cytosol] <-> H2O [peroxisome] | several | - | - | -
HCYSt2p: Homocysteine peroxisomal transport via proton symport | H [cytosol] + L Homocysteine [cytosol] <-> H [peroxisome] + L Homocysteine [peroxisome] | several | - | - | -
HEXCCOAtx: fatty acid intracellular transport | Hexacosanoyl CoA n C260CoA [cytosol] <-> Hexacosanoyl CoA n C260CoA [peroxisome] | several | - | - | -
NH4tp: ammonia peroxisomal transport | Ammonium [cytosol] <-> Ammonium [peroxisome] | several | - | - | -
NMNt2p: NMN peroxisomal transport via proton symport | H [cytosol] + NMN [cytosol] <-> H [peroxisome] + NMN [peroxisome] | several | - | - | -
PIt2p: phosphate peroxisomal transport via proton symport | H [cytosol] + Phosphate [cytosol] <-> H [peroxisome] + Phosphate [peroxisome] | several | - | - | -
PYRt2p: pyruvate peroxisomal transport via proton symport | H [cytosol] + Pyruvate [cytosol] <-> H [peroxisome] + Pyruvate [peroxisome] | several | - | - | -
TRDOXtp: oxidized thioredoxin peroxisomal transport via diffusion | Oxidized thioredoxin [cytosol] <-> Oxidized thioredoxin [peroxisome] | several | - | - | -
TRDRDtp: reduced thioredoxin peroxisomal transport via diffusion | Reduced thioredoxin [cytosol] <-> Reduced thioredoxin [peroxisome] | several | - | - | -
TTCCOAtx: fatty acid intracellular transport | tetracosanoyl CoA n C240CoA [cytosol] <-> tetracosanoyl CoA n C240CoA [peroxisome] | several | - | - | -
TYRt2p: tyrosine peroxisomal transport via proton symport | H [cytosol] + L Tyrosine [cytosol] <-> H [peroxisome] + L Tyrosine [peroxisome] | several | - | - | -
CITtap: citratemalate antiport into peroxisome | L Malate [cytosol] + Citrate [peroxisome] <-> Citrate [cytosol] + L Malate [peroxisome] | several | - | - | -
CITtcp: citrateisocitrate antiport into peroxisome | Citrate [cytosol] + Isocitrate [peroxisome] <-> Isocitrate [cytosol] + Citrate [peroxisome] | several | - | - | -
MALOAAtp: malateoxaloacetate shuttle | Oxaloacetate [cytosol] + L Malate [peroxisome] <-> L Malate [cytosol] + Oxaloacetate [peroxisome] | several | - | - | -